One subsystem of cerevisiaeMod2 (notblank/Sacaromises-B-and-C), a genome-scale metabolic model of Saccharomyces cerevisiae S288C: 6 reactions and 7 genes.
The model file names no subsystems; reactions are grouped by the subsystem or pathway that their identifiers have in BiGG, VMH, KEGG or MetaCyc, so a group may be only a fragment of its pathway.

1. D Fructose 1 phosphate D glyceraldehyde 3 phosphate lyase, EC 4.1.2.13
   D-Fructose 1-phosphate ⇌ Dihydroxyacetone phosphate + D-Glyceraldehyde  (cytosol)
   Genes: FBA1 [YKL060C]

2. Mannose 1 phosphate guanylyltransferase, EC 2.7.7.13
   GTP + H+ + D-Mannose 1-phosphate → GDP-D-mannose + Diphosphate  (cytosol)
   Genes: PSA1 [YDL055C]

3. D sorbitol reductase, EC 1.1.1.19, 1.1.1.2, 1.1.1.21
   D-Glucose + H+ + NADPH → NADP+ + D-Sorbitol  (cytosol)
   Genes: GRE3 [YHR104W]

4. D sorbitol dehydrogenase  D fructose producing, EC 1.1.1.14, 1.1.1.15
   NAD+ + D-Sorbitol → D-Fructose + H+ + NADH  (cytosol)
   Genes: SOR1 [YJR159W]

5. Fructose 2 6 bisphosphate 2 phosphatase, EC 3.1.3.46
   D Fructose 2 6 bisphosphate + H2O → D-Fructose 6-phosphate + Phosphate  (cytosol)
   Genes: FBP26 [YJL155C]

6. 6 phosphofructo 2 kinase, EC 2.7.1.105
   ATP + D-Fructose 6-phosphate → ADP + D Fructose 2 6 bisphosphate + H+  (cytosol)
   Genes: PFK26 [YIL107C] or PFK27 [YOL136C]

Subsystem: Fructose and mannose metabolism